Phenylalanine metabolism in Staphylococcus epidermidis NIHLM088
Subsystem of AGORA2 Staphylococcus epidermidis NIHLM088, a genome-scale metabolic model of Staphylococcus epidermidis NIHLM088, version 2.01. It holds 11 reactions and 10 genes.

1. 3-deoxy-D-arabino-heptulosonate 7-phosphate synthetase (DDPA), EC 4.1.2.15
   D-Erythrose 4-phosphate + H2O + Phosphoenolpyruvate -> 2-Dehydro-3-deoxy-D-arabino-heptonate 7-phosphate + phosphate  (cytosol)
   Genes: unknown genes and HMPREF9994_RS01960

2. 3-dehydroquinate synthase (DHQS), EC 4.2.3.4
   2-Dehydro-3-deoxy-D-arabino-heptonate 7-phosphate -> 3-Dehydroquinate + phosphate  (cytosol)

3. 3-dehydroquinate dehydratase, irreversible (DHQTi), EC 4.2.1.10
   3-Dehydroquinate -> 3-Dehydroshikimate + H2O  (cytosol)
   Genes: HMPREF9994_RS01695

4. shikimate dehydrogenase (SHK3Dr), EC 1.1.1.25
   3-Dehydroshikimate + H+ + NADPH <-> NADP+ + Shikimate  (cytosol)
   Genes: HMPREF9994_RS06915 or aroE [WP_001831091.1]

5. shikimate kinase (SHKK), EC 2.7.1.71
   ATP + Shikimate -> ADP + H+ + Shikimate 5-phosphate  (cytosol)
   Genes: 979200.3.861_1.peg

6. 3-phosphoshikimate 1-carboxyvinyltransferase (PSCVT), EC 2.5.1.19
   Phosphoenolpyruvate + Shikimate 5-phosphate <-> 5-O-(1-Carboxyvinyl)-3-phosphoshikimate + phosphate  (cytosol)
   Genes: 979200.3.791_6.peg

7. chorismate synthase (CHORS), EC 4.2.3.5
   5-O-(1-Carboxyvinyl)-3-phosphoshikimate -> chorismate + phosphate  (cytosol)
   Genes: 979200.3.794_9.peg

8. chorismate mutase (CHORM), EC 5.4.99.5
   chorismate -> Prephenate  (cytosol)
   Genes: 979200.3.2027_10.peg

9. L-arogenate:2-oxoglutarate aminotransferase (LARGNAT), EC 2.6.1.57
   L-Arogenate + Oxaloacetate <-> L-aspartate + Prephenate  (cytosol)
   Genes: 979200.3.1638_21.peg

10. prephenate dehydratase (PPNDH), EC 4.2.1.51
   H+ + Prephenate -> CO2 + H2O + keto-phenylpyruvate  (cytosol)
   Genes: 979200.3.1608_13.peg

11. Phenylalanine Transaminase (PHETA1), EC 2.6.1.1, 2.6.1.42, 2.6.1.5, 2.6.1.57, 2.6.1.58, 2.6.1.9
   2-Oxoglutarate + L-phenylalanine <-> L-glutamate + keto-phenylpyruvate  (cytosol)
   Genes: 979200.3.1638_21.peg